Glutathione metabolism in Saccharomyces cerevisiae S288C
Subsystem of The Consensus Genome-Scale Metabolic Model of Yeast (hongzhonglu/digital_cell_course), a genome-scale metabolic model of Saccharomyces cerevisiae S288C. It holds 13 reactions and 20 genes.

1. hydrogen peroxide reductase (thioredoxin) (r_0552), EC 1.11.1.15
   H+ + hydrogen peroxide + TRX1 => 2 H2O + TRX1 disulphide  (peroxisome)
   Genes: (TRX2 [YGR209C] and AHP1 [YLR109W]) or (TRX1 [YLR043C] and AHP1 [YLR109W])
   Evidence: PMID 14640681
   Note: MetaNetX ID curated (PR #220) | model.S(608,437) curated (PR #222)

2. thioredoxin reductase (NADPH) (r_1038), EC 1.8.1.9
   NADPH + TRX1 disulphide => NADP(+) + TRX1  (cytoplasm)
   Genes: (TRR1 [YDR353W] and TRX2 [YGR209C]) or (TRR1 [YDR353W] and TRX1 [YLR043C]) or TRR1 [YDR353W]
   Note: alternative MetaNetX ID MNXR137353 (PR #220) | model.S(601,796) curated (PR #222)

3. Glutathione S-transferase 1 (EC 2.5.1.18) (GST-I) (r_4199)
   RX + glutathione <=> HX + R-S-glutathione  (endoplasmic reticulum)
   Genes: GTT1 [YIR038C]
   Note: added after new annotation (PR #142) | MetaNetX ID curated (PR #220)

4. Cys-Gly metallodipeptidase DUG1 (EC 3.4.13.-) (Deficient in utilization of glutathione protein 1) (GSH degradosomal complex subunit DUG1) (r_4215)
   H2O + R-S-Cysteinylglycine <=> L-glycine + S-Substituted L-cysteine  (cytoplasm)
   Genes: DUG1 [YFR044C]
   Note: added after new annotation (PR #142)

5. glutathione synthetase (r_0485), EC 6.3.2.3
   ATP + L-gamma-glutamyl-L-cysteine + L-glycine => ADP + glutathione + H+ + phosphate  (cytoplasm)
   Genes: GSH2 [YOL049W]

6. glutathione peridoxase (r_0483), EC 1.11.1.15, 1.11.1.9
   2 glutathione + hydrogen peroxide => glutathione disulfide + 2 H2O  (cytoplasm)
   Genes: URE2 [YNL229C] or GPX2 [YBR244W] or GRX1 [YCL035C] or GRX2 [YDR513W] or HYR1 [YIR037W] or GPX1 [YKL026C]
   Note: rxnDirection curated (PR #227)

7. glutathione oxidoreductase (r_0481), EC 1.8.1.7
   glutathione disulfide + H+ + NADPH => 2 glutathione + NADP(+)  (cytoplasm)
   Genes: (GRX1 [YCL035C] and GLR1 [YPL091W]) or (GRX3 [YDR098C] and GLR1 [YPL091W]) or (GRX2 [YDR513W] and GLR1 [YPL091W]) or (GRX4 [YER174C] and GLR1 [YPL091W])

8. L-cysteinylglycine dipeptidase (r_4214), EC 3.4.13.-
   H2O + L-cysteinylglycine <=> L-cysteine + L-glycine  (cytoplasm)
   Genes: DUG1 [YFR044C]
   Note: added after new annotation (PR #142)

9. Deaminated glutathione amidase (dGSH amidase) (EC 3.5.1.-) (Nitrilase homolog 1) (r_4260)
   H2O + N-(4-oxoglutarate)-L-cysteinylglycine <=> 2-oxoglutarate + L-cysteinylglycine  (cytoplasm)
   Genes: NIT2 [YJL126W]
   Note: added after new annotation (PR #142)

10. Deaminated glutathione amidase (dGSH amidase) (EC 3.5.1.-) (Nitrilase homolog 1) (r_4261)
   H2O + N-(4-oxoglutarate)-L-cysteinylglycine <=> 2-oxoglutarate + L-cysteinylglycine  (mitochondrion)
   Genes: NIT2 [YJL126W]
   Note: added after new annotation (PR #142)

11. S-adenosylmethioninamine:cadaverine 3-aminopropyltransferase (r_4752), EC 2.5.1.16
   S-adenosylmethioninamine + cadaverine => 5'-S-methyl-5'-thioadenosine + H+ + aminopropylcadaverine  (cytoplasm)
   Genes: SPE3 [YPR069C] or SPE4 [YLR146C]
   Note: New rxns from databases curation (PR #304)

12. glutathione oxidoreductase (r_0482), EC 1.8.1.7
   glutathione disulfide + H+ + NADPH => 2 glutathione + NADP(+)  (mitochondrion)
   Genes: GRX5 [YPL059W] and GLR1 [YPL091W]
   Evidence: PMID 14672937

13. glutathione peroxidase, mitochondria (r_0484)
   2 glutathione + hydrogen peroxide => glutathione disulfide + 2 H2O  (mitochondrion)
   Genes: GRX5 [YPL059W]
   Evidence: PMID 12138088
   Note: rxnDirection curated (PR #227)